Transport reactions in Homo sapiens (part 6 of 22)
Subsystem of Generic genome-scale metabolic model of Homo sapiens (QuantitativeBiology/ai-hackathon-humangem), a genome-scale metabolic model of Homo sapiens. It holds 4018 reactions and 538 genes.

reaction | equation | compartment | EC | gene rule | PMID
MAR06381: transport of serine (cytosol to extracellular) | H+ [cytosol] + Na+ [extracellular] + serine [extracellular] → H+ [extracellular] + Na+ [cytosol] + serine [cytosol] | several | - | SLC38A5 or SLC38A1 or SLC38A2 or SLC38A4 | 12845534
MAR08735: transport of serine (cytosol to extracellular) | H+ [cytosol] + 2 Na+ [extracellular] + serine [extracellular] → H+ [extracellular] + 2 Na+ [cytosol] + serine [cytosol] | several | - | SLC38A5 | -
MAR09600: transport of chloride and serine (cytosol to extracellular) | chloride [extracellular] + 2 Na+ [extracellular] + serine [extracellular] → chloride [cytosol] + 2 Na+ [cytosol] + serine [cytosol] | several | - | SLC6A14 | -
MAR09904: Serine Transport by B0At3 | chloride [extracellular] + Na+ [extracellular] + serine [extracellular] → chloride [cytosol] + Na+ [cytosol] + serine [cytosol] | several | - | CLTRN and SLC6A18 | -
MAR05091: transport of threonine (cytosol to extracellular) | threonine [extracellular] → threonine [cytosol] | several | - | (SLC7A8 and SLC3A2) or SLC7A5 or SLC36A1 or SLC7A10 or SLC43A1 or SLC7A7 or SLC7A3 | 12930836, 16288981, 911815, 10049700, 10574970, 11389679, 11557028, 11564694, 12824232, 14574404
MAR05117: transport of threonine (cytosol to mitochondria) | threonine [cytosol] → threonine [mitochondria] | several | - | - | 911815, 12930836, 16288981
MAR05530: transport of threonine and tryptophan (cytosol to extracellular) | threonine [cytosol] + tryptophan [extracellular] ⇌ threonine [extracellular] + tryptophan [cytosol] | several | - | SLC7A5 | 14770309, 14770310
MAR05326: transport of threonine (cytosol to extracellular) | Na+ [extracellular] + threonine [extracellular] → Na+ [cytosol] + threonine [cytosol] | several | - | SLC6A15 or SLC38A1 or SLC38A2 or SLC38A4 | 12845534, 10823827, 11452978, 15632147
MAR05547: transport of threonine and tyrosine (cytosol to extracellular) | threonine [cytosol] + tyrosine [extracellular] ⇌ threonine [extracellular] + tyrosine [cytosol] | several | - | SLC7A5 | 14770309, 14770310
MAR05572: transport of threonine and valine (cytosol to extracellular) | threonine [cytosol] + valine [extracellular] ⇌ threonine [extracellular] + valine [cytosol] | several | - | SLC7A5 | 14770309, 14770310
MAR05787: transport of threonine and tryptophan (cytosol to extracellular) | Na+ [extracellular] + threonine [extracellular] + tryptophan [cytosol] → Na+ [cytosol] + threonine [cytosol] + tryptophan [extracellular] | several | - | - | 14770309, 14770310
MAR05659: transport of methionine and threonine (cytosol to extracellular) | methionine [extracellular] + Na+ [extracellular] + threonine [cytosol] → methionine [cytosol] + Na+ [cytosol] + threonine [extracellular] | several | - | SLC7A5 | 14770309, 14770310
MAR05792: transport of proline and threonine (cytosol to extracellular) | Na+ [extracellular] + proline [cytosol] + threonine [extracellular] → Na+ [cytosol] + proline [extracellular] + threonine [cytosol] | several | - | - | 14770309, 14770310
MAR06373: transport of proline (cytosol to extracellular) | H+ [extracellular] + proline [extracellular] → H+ [cytosol] + proline [cytosol] | several | - | SLC36A1 or SLC36A4 or SLC36A3 or SLC36A2 | 12748860
MAR08972: Glutamate Intake by System Asct-1 Transporter | glutamate [extracellular] + Na+ [extracellular] + proline [cytosol] → glutamate [cytosol] + Na+ [cytosol] + proline [extracellular] | several | - | - | 14502423, 11824937
MAR04931: transport of cystine and glutamate (cytosol to extracellular) | cystine [extracellular] + glutamate [cytosol] → cystine [cytosol] + glutamate [extracellular] | several | - | SLC7A11 and SLC3A2 | 14770309, 14770310
MAR04932: transport of glutamate (cytosol to extracellular) | glutamate [extracellular] + H+ [extracellular] + K+ [cytosol] + 3 Na+ [extracellular] → glutamate [cytosol] + H+ [cytosol] + K+ [extracellular] + 3 Na+ [cytosol] | several | - | SLC1A3 or SLC1A6 or SLC1A1 or SLC1A2 or SLC1A7 | 14530974
MAR05122: transport of glutamate (cytosol to mitochondria) | glutamate [cytosol] + H+ [cytosol] → glutamate [mitochondria] + H+ [mitochondria] | several | - | SLC25A22 or SLC25A18 | 14598172, 8132483
MAR05332: transport of glutamate (cytosol to extracellular) | ATP [cytosol] + glutamate [cytosol] + H2O [cytosol] → ADP [cytosol] + glutamate [extracellular] + H+ [cytosol] + Pi [cytosol] | several | - | SLC17A6 or SLC17A7 or SLC17A8 | -
MAR05330: transport of glutamate (cytosol to extracellular) | glutamate [extracellular] + Na+ [extracellular] → glutamate [cytosol] + Na+ [cytosol] | several | - | SLC1A3 or SLC1A6 or SLC1A1 or SLC1A2 or SLC1A7 | 10823827
MAR08888: transport of glutamate (cytosol to endoplasmic reticulum) | glutamate [cytosol] ⇌ glutamate [endoplasmic reticulum] | several | - | - | -
MAR09031: Orotate-Glutamate Antiport | glutamate [cytosol] + orotate [extracellular] ⇌ glutamate [extracellular] + orotate [cytosol] | several | 3.1.1.31 | SLC22A7 | -
MAR09888: Glutamate Transport by B0At3 | chloride [extracellular] + glutamate [extracellular] + Na+ [extracellular] → chloride [cytosol] + glutamate [cytosol] + Na+ [cytosol] | several | - | CLTRN and SLC6A18 | -
MAR04875: transport of orotate (cytosol to extracellular) | orotate [cytosol] ⇌ orotate [extracellular] | several | - | - | 7419607
MAR11315: Orotate Transporter | H+ [extracellular] + orotate [extracellular] → H+ [cytosol] + orotate [cytosol] | several | - | - | 21749716
MAR07194: Transport of L-Proline by the Apical Imino Amino Acid Transporters | chloride [extracellular] + 2 Na+ [extracellular] + proline [extracellular] → chloride [cytosol] + 2 Na+ [cytosol] + proline [cytosol] | several | - | CLTRN and SLC6A20 | 19657969, 15632147, 18195088, 18400692
MAR08938: transport of proline (cytosol to extracellular) | 2 Na+ [extracellular] + proline [extracellular] → 2 Na+ [cytosol] + proline [cytosol] | several | - | SLC6A7 | -
MAR09617: transport of chloride and proline (cytosol to extracellular) | chloride [extracellular] + Na+ [extracellular] + proline [extracellular] → chloride [cytosol] + Na+ [cytosol] + proline [cytosol] | several | - | SLC6A7 | -
MAR05674: transport of threonine and tryptophan (cytosol to extracellular) | Na+ [extracellular] + threonine [cytosol] + tryptophan [extracellular] → Na+ [cytosol] + threonine [extracellular] + tryptophan [cytosol] | several | - | SLC7A5 | 14770309, 14770310
MAR05795: transport of homoserine and threonine (cytosol to extracellular) | homoserine [cytosol] + Na+ [extracellular] + threonine [extracellular] → homoserine [extracellular] + Na+ [cytosol] + threonine [cytosol] | several | - | - | 14770309, 14770310
MAR05689: transport of phenylalanine and threonine (cytosol to extracellular) | Na+ [extracellular] + phenylalanine [extracellular] + threonine [cytosol] → Na+ [cytosol] + phenylalanine [cytosol] + threonine [extracellular] | several | - | - | 14770309, 14770310
MAR09975: Transport of Methyl-Histidine by System L Transport (Lat2) | phenylalanine [cytosol] + 3-Methylhistidine [extracellular] ⇌ phenylalanine [extracellular] + 3-Methylhistidine [cytosol] | several | 3.1.1.4 | - | 2506342
MAR07179: Transport of L-Phenylalanine by Atb0 Transporter | chloride [extracellular] + 2 Na+ [extracellular] + phenylalanine [extracellular] → chloride [cytosol] + 2 Na+ [cytosol] + phenylalanine [cytosol] | several | - | SLC6A14 | 18195088
MAR07189: Transport of Phenylalanine by Y+Lat1 Or Y+Lat2 with Symport of H | arginine [cytosol] + H+ [extracellular] + phenylalanine [extracellular] → arginine [extracellular] + H+ [cytosol] + phenylalanine [cytosol] | several | - | (SLC7A6 and SLC3A2) or (SLC7A7 and SLC3A2) | 11546643, 18195088
MAR09898: Phenylalanine Transport by B0At3 | chloride [extracellular] + Na+ [extracellular] + phenylalanine [extracellular] → chloride [cytosol] + Na+ [cytosol] + phenylalanine [cytosol] | several | - | CLTRN and SLC6A18 | -
MAR09973: Transport of Methyl-Histidine by System N Transport | Na+ [cytosol] + 3-Methylhistidine [cytosol] ⇌ Na+ [extracellular] + 3-Methylhistidine [extracellular] | several | 3.1.1.4 | - | 2506342
MAR09974: Transport of Methyl-Histidine by System L Transport (Lat1) | leucine [cytosol] + 3-Methylhistidine [extracellular] ⇌ leucine [extracellular] + 3-Methylhistidine [cytosol] | several | 3.1.1.4 | - | 2506342
MAR09595: transport of chloride and leucine (cytosol to extracellular) | chloride [extracellular] + leucine [extracellular] + 2 Na+ [extracellular] → chloride [cytosol] + leucine [cytosol] + 2 Na+ [cytosol] | several | - | SLC6A14 | -
MAR10162: Transport of 3-O-Methyldopa | 3-O-methyldopa [extracellular] + leucine [cytosol] ⇌ 3-O-methyldopa [cytosol] + leucine [extracellular] | several | - | - | 2095572
MAR11469: Transport of 3-Methoxy-Tyrosine into Mitochondrial | 3-O-methyldopa [cytosol] → 3-O-methyldopa [mitochondria] | several | - | - | -
MAR09892: Leucine Transport by B0At3 | chloride [extracellular] + leucine [extracellular] + Na+ [extracellular] → chloride [cytosol] + leucine [cytosol] + Na+ [cytosol] | several | - | CLTRN and SLC6A18 | -
MAR07593: Transport of L-Threonine by Atb0 Transporter | chloride [extracellular] + 2 Na+ [extracellular] + threonine [extracellular] → chloride [cytosol] + 2 Na+ [cytosol] + threonine [cytosol] | several | - | SLC6A14 | 18195088
MAR05704: transport of threonine and tyrosine (cytosol to extracellular) | Na+ [extracellular] + threonine [cytosol] + tyrosine [extracellular] → Na+ [cytosol] + threonine [extracellular] + tyrosine [cytosol] | several | - | - | 14770309, 14770310
MAR05524: transport of tryptophan and tyrosine (cytosol to extracellular) | tryptophan [cytosol] + tyrosine [extracellular] ⇌ tryptophan [extracellular] + tyrosine [cytosol] | several | - | SLC7A5 | 14770309, 14770310
MAR05080: transport of tryptophan (cytosol to extracellular) | tryptophan [cytosol] ⇌ tryptophan [extracellular] | several | - | (SLC7A8 and SLC3A2) or SLC7A5 or SLC16A10 or SLC36A1 or SLC43A1 or SLC7A7 or SLC43A2 | 12930836, 16288981, 911815, 10049700, 10574970, 11389679, 11557028, 11564694, 12824232, 14574404
MAR05317: transport of tryptophan (cytosol to extracellular) | Na+ [extracellular] + tryptophan [extracellular] → Na+ [cytosol] + tryptophan [cytosol] | several | - | SLC6A19 | -
MAR05529: transport of tryptophan and valine (cytosol to extracellular) | tryptophan [cytosol] + valine [extracellular] ⇌ tryptophan [extracellular] + valine [cytosol] | several | - | SLC7A5 | 14770309, 14770310
MAR05668: transport of tryptophan and tyrosine (cytosol to extracellular) | Na+ [extracellular] + tryptophan [extracellular] + tyrosine [cytosol] → Na+ [cytosol] + tryptophan [cytosol] + tyrosine [extracellular] | several | - | SLC7A5 | 14770309, 14770310
MAR05697: transport of tryptophan and tyrosine (cytosol to extracellular) | Na+ [extracellular] + tryptophan [cytosol] + tyrosine [extracellular] → Na+ [cytosol] + tryptophan [extracellular] + tyrosine [cytosol] | several | - | - | 14770309, 14770310
MAR05673: transport of tryptophan and valine (cytosol to extracellular) | Na+ [extracellular] + tryptophan [extracellular] + valine [cytosol] → Na+ [cytosol] + tryptophan [cytosol] + valine [extracellular] | several | - | SLC7A5 | 14770309, 14770310
MAR05772: transport of tryptophan and valine (cytosol to extracellular) | Na+ [extracellular] + tryptophan [cytosol] + valine [extracellular] → Na+ [cytosol] + tryptophan [extracellular] + valine [cytosol] | several | - | - | 14770309, 14770310
MAR07595: Transport of L-Tryptophan by Atb0 Transporter | chloride [extracellular] + 2 Na+ [extracellular] + tryptophan [extracellular] → chloride [cytosol] + 2 Na+ [cytosol] + tryptophan [cytosol] | several | - | SLC6A14 | 18195088
MAR09736: Transport of 3-Hydroxy-L-Kynurenine | 3-hydroxy-L-kynurenine [extracellular] + tryptophan [cytosol] ⇌ 3-hydroxy-L-kynurenine [cytosol] + tryptophan [extracellular] | several | - | SLC7A5 | -
MAR09907: Tyrptophan Transport by B0At3 | chloride [extracellular] + Na+ [extracellular] + tryptophan [extracellular] → chloride [cytosol] + Na+ [cytosol] + tryptophan [cytosol] | several | - | CLTRN and SLC6A18 | -
MAR05546: transport of tyrosine and valine (cytosol to extracellular) | tyrosine [cytosol] + valine [extracellular] ⇌ tyrosine [extracellular] + valine [cytosol] | several | - | SLC7A5 | 14770309, 14770310
MAR05703: transport of tyrosine and valine (cytosol to extracellular) | Na+ [extracellular] + tyrosine [extracellular] + valine [cytosol] → Na+ [cytosol] + tyrosine [cytosol] + valine [extracellular] | several | - | - | 14770309, 14770310
MAR05779: transport of threonine and valine (cytosol to extracellular) | Na+ [extracellular] + threonine [cytosol] + valine [extracellular] → Na+ [cytosol] + threonine [extracellular] + valine [cytosol] | several | - | - | 14770309, 14770310
MAR05658: transport of methionine and valine (cytosol to extracellular) | methionine [extracellular] + Na+ [extracellular] + valine [cytosol] → methionine [cytosol] + Na+ [cytosol] + valine [extracellular] | several | - | SLC7A5 | 14770309, 14770310
MAR05780: transport of homoserine and valine (cytosol to extracellular) | homoserine [cytosol] + Na+ [extracellular] + valine [extracellular] → homoserine [extracellular] + Na+ [cytosol] + valine [cytosol] | several | - | - | 14770309, 14770310
MAR09598: transport of chloride and valine (cytosol to extracellular) | chloride [extracellular] + 2 Na+ [extracellular] + valine [extracellular] → chloride [cytosol] + 2 Na+ [cytosol] + valine [cytosol] | several | - | SLC6A14 | -
MAR09909: Valine Transport by B0At3 | chloride [extracellular] + Na+ [extracellular] + valine [extracellular] → chloride [cytosol] + Na+ [cytosol] + valine [cytosol] | several | - | CLTRN and SLC6A18 | -
MAR07657: Transport of L-Tyrosine by Atb0 Transporter | chloride [extracellular] + 2 Na+ [extracellular] + tyrosine [extracellular] → chloride [cytosol] + 2 Na+ [cytosol] + tyrosine [cytosol] | several | - | SLC6A14 | 18195088
MAR09908: Tyrosine Transport by B0At3 | chloride [extracellular] + Na+ [extracellular] + tyrosine [extracellular] → chloride [cytosol] + Na+ [cytosol] + tyrosine [cytosol] | several | - | CLTRN and SLC6A18 | -
MAR05952: transport of ornithine and threonine (cytosol to extracellular) | ornithine [extracellular] + threonine [cytosol] → ornithine [cytosol] + threonine [extracellular] | several | - | SLC7A9 and SLC7A6 and SLC3A1 | 14770309, 14770310
MAR05984: transport of citrulline and threonine (cytosol to extracellular) | citrulline [extracellular] + threonine [cytosol] → citrulline [cytosol] + threonine [extracellular] | several | - | SLC7A9 and SLC7A6 and SLC3A1 | 14770309, 14770310
MAR05953: transport of homoserine and ornithine (cytosol to extracellular) | homoserine [cytosol] + ornithine [extracellular] → homoserine [extracellular] + ornithine [cytosol] | several | - | SLC7A9 and SLC7A6 and SLC3A1 | 14770309, 14770310
MAR05954: transport of isoleucine and ornithine (cytosol to extracellular) | isoleucine [cytosol] + ornithine [extracellular] → isoleucine [extracellular] + ornithine [cytosol] | several | - | SLC7A9 and SLC7A6 and SLC3A1 | 14770309, 14770310
MAR09594: transport of chloride and isoleucine (cytosol to extracellular) | chloride [extracellular] + isoleucine [extracellular] + 2 Na+ [extracellular] → chloride [cytosol] + isoleucine [cytosol] + 2 Na+ [cytosol] | several | - | SLC6A14 | -
MAR05922: transport of isoleucine and lysine (cytosol to extracellular) | isoleucine [cytosol] + lysine [extracellular] → isoleucine [extracellular] + lysine [cytosol] | several | - | SLC7A9 and SLC7A6 and SLC3A1 | 14770309, 14770310
MAR09891: Iso-Leucine Transport by B0At3 | chloride [extracellular] + isoleucine [extracellular] + Na+ [extracellular] → chloride [cytosol] + isoleucine [cytosol] + Na+ [cytosol] | several | - | CLTRN and SLC6A18 | -
MAR05986: transport of citrulline and isoleucine (cytosol to extracellular) | citrulline [extracellular] + isoleucine [cytosol] → citrulline [cytosol] + isoleucine [extracellular] | several | - | SLC7A9 and SLC7A6 and SLC3A1 | 14770309, 14770310
MAR08016: transport of lysine (cytosol to peroxisome) | lysine [cytosol] → lysine [peroxisome] | several | - | PXMP2 | 19352492
MAR08918: transport of lysine (cytosol to nucleus) | lysine [cytosol] ⇌ lysine [nucleus] | several | - | - | -
MAR07153: Transport of Methionine by Y+Lat1 Or Y+Lat2 with Symporter of H | arginine [cytosol] + H+ [extracellular] + methionine [extracellular] → arginine [extracellular] + H+ [cytosol] + methionine [cytosol] | several | - | (SLC7A6 and SLC3A2) or (SLC7A7 and SLC3A2) | 11546643, 18195088
MAR09597: transport of chloride and methionine (cytosol to extracellular) | chloride [extracellular] + methionine [extracellular] + 2 Na+ [extracellular] → chloride [cytosol] + methionine [cytosol] + 2 Na+ [cytosol] | several | - | SLC6A14 | -
MAR09895: Methionine Transport by B0At3 | chloride [extracellular] + methionine [extracellular] + Na+ [extracellular] → chloride [cytosol] + methionine [cytosol] + Na+ [cytosol] | several | - | CLTRN and SLC6A18 | -
MAR05105: transport of ornithine (cytosol to mitochondria) | H+ [cytosol] + ornithine [mitochondria] → H+ [mitochondria] + ornithine [cytosol] | several | - | SLC25A15 or SLC25A2 | 14598172, 8132483
MAR06321: transport of lysine (cytosol to mitochondria) | H+ [cytosol] + lysine [mitochondria] → H+ [mitochondria] + lysine [cytosol] | several | - | SLC25A15 or SLC25A2 | 14598172, 8132483
MAR08917: transport of lysine (cytosol to extracellular) | lysine [extracellular] + Na+ [extracellular] → lysine [cytosol] + Na+ [cytosol] | several | - | SLC22A5 | -
MAR09596: transport of chloride and lysine (cytosol to extracellular) | chloride [extracellular] + lysine [extracellular] + 2 Na+ [extracellular] → chloride [cytosol] + lysine [cytosol] + 2 Na+ [cytosol] | several | - | SLC6A14 | -
MAR05985: transport of citrulline and homoserine (cytosol to extracellular) | citrulline [extracellular] + homoserine [cytosol] → citrulline [cytosol] + homoserine [extracellular] | several | - | SLC7A9 and SLC7A6 and SLC3A1 | 14770309, 14770310
MAR11362: Transport of L-Homoserine, Mitochondrial | homoserine [mitochondria] ⇌ homoserine [cytosol] | several | - | - | -
MAR08989: Diffusion of Putriscine into the Endothelial Cells | putrescine [extracellular] ⇌ putrescine [cytosol] | several | - | - | 9505881, 11564949
MAR04959: transport of putrescine (cytosol to mitochondria) | putrescine [cytosol] ⇌ putrescine [mitochondria] | several | - | - | 1526979
MAR09593: transport of chloride and histidine (cytosol to extracellular) | chloride [extracellular] + histidine [extracellular] + 2 Na+ [extracellular] → chloride [cytosol] + histidine [cytosol] + 2 Na+ [cytosol] | several | - | SLC6A14 | -
MAR06896: Transport of L-Glutamine by Atb0 Transporter | chloride [extracellular] + glutamine [extracellular] + 2 Na+ [extracellular] → chloride [cytosol] + glutamine [cytosol] + 2 Na+ [cytosol] | several | - | SLC6A14 | 18195088
MAR06377: transport of cysteine (cytosol to extracellular) | cysteine [extracellular] + Na+ [extracellular] → cysteine [cytosol] + Na+ [cytosol] | several | - | SLC6A15 or SLC1A5 or SLC1A4 or SLC38A4 or SLC6A19 | 12845534, 10823827, 11452978, 15632147
MAR09599: transport of chloride and cysteine (cytosol to extracellular) | chloride [extracellular] + cysteine [extracellular] + 2 Na+ [extracellular] → chloride [cytosol] + cysteine [cytosol] + 2 Na+ [cytosol] | several | - | SLC6A14 | -
MAR09876: Cysteine Transport by B0At3 | chloride [extracellular] + cysteine [extracellular] + Na+ [extracellular] → chloride [cytosol] + cysteine [cytosol] + Na+ [cytosol] | several | - | CLTRN and SLC6A18 | -
MAR06372: transport of alanine (cytosol to extracellular) | alanine [extracellular] + H+ [extracellular] → alanine [cytosol] + H+ [cytosol] | several | - | SLC36A1 or SLC36A4 or SLC36A3 or SLC36A2 | 12748860
MAR07753: Transport of Hydroxy-Proline | alanine [extracellular] + Na+ [extracellular] + trans-4-hydroxy-L-proline [cytosol] → alanine [cytosol] + Na+ [cytosol] + trans-4-hydroxy-L-proline [extracellular] | several | - | SLC1A4 | 14502423, 17475673
MAR06860: transport of trans-4-hydroxy-L-proline (cytosol to extracellular) | chloride [extracellular] + 2 Na+ [extracellular] + trans-4-hydroxy-L-proline [extracellular] → chloride [cytosol] + 2 Na+ [cytosol] + trans-4-hydroxy-L-proline [cytosol] | several | - | CLTRN and SLC6A20 | 19657969, 15632147, 18195088, 18400692, 19184091
MAR09002: Transport of Trans-4-Hydroxy-L-Proline | trans-4-hydroxy-L-proline [extracellular] ⇌ trans-4-hydroxy-L-proline [mitochondria] | several | - | - | -
MAR09591: transport of alanine and chloride (cytosol to extracellular) | alanine [extracellular] + chloride [extracellular] + 2 Na+ [extracellular] → alanine [cytosol] + chloride [cytosol] + 2 Na+ [cytosol] | several | - | SLC6A14 | -
MAR09605: transport of alanine (cytosol to extracellular) | alanine [extracellular] + H+ [cytosol] + Na+ [extracellular] → alanine [cytosol] + H+ [extracellular] + Na+ [cytosol] | several | - | SLC38A5 | -
MAR09869: Alanine Transport by B0At3 | alanine [extracellular] + chloride [extracellular] + Na+ [extracellular] → alanine [cytosol] + chloride [cytosol] + Na+ [cytosol] | several | - | CLTRN and SLC6A18 | -
MAR06058: transport of chloride (cytosol to extracellular) | chloride [extracellular] → chloride [cytosol] | several | - | SLC26A7 or SLC26A9 | 12811560
MAR06524: transport of chloride (cytosol to extracellular) | chloride [extracellular] + Na+ [extracellular] → chloride [cytosol] + Na+ [cytosol] | several | - | SLC12A3 | -
MAR06525: transport of chloride (cytosol to extracellular) | chloride [extracellular] + HCO3- [cytosol] → chloride [cytosol] + HCO3- [extracellular] | several | - | SLC4A1 or SLC26A4 or SLC26A3 or SLC4A9 or SLC4A3 or SLC4A2 | -
MAR01898: transport of glutathionyl-leukotriene C4 (cytosol to extracellular) | glutathionyl-leukotriene C4 [cytosol] + HCO3- [cytosol] + noradrenaline [extracellular] ⇌ glutathionyl-leukotriene C4 [extracellular] + HCO3- [extracellular] + noradrenaline [cytosol] | several | - | SLCO1A2 or SLCO1B3 | 14579113
MAR01901: transport of glutathionyl-leukotriene C4 (cytosol to extracellular) | glutathionyl-leukotriene C4 [cytosol] + HCO3- [cytosol] + serotonin [extracellular] ⇌ glutathionyl-leukotriene C4 [extracellular] + HCO3- [extracellular] + serotonin [cytosol] | several | - | SLCO1A2 or SLCO1B3 | 14579113
MAR01904: transport of acetylcholine (cytosol to extracellular) | acetylcholine [extracellular] + glutathionyl-leukotriene C4 [cytosol] + HCO3- [cytosol] ⇌ acetylcholine [cytosol] + glutathionyl-leukotriene C4 [extracellular] + HCO3- [extracellular] | several | - | SLCO1A2 or SLCO1B3 | 14579113
MAR01905: transport of acetylcholine (cytosol to extracellular) | acetylcholine [extracellular] + HCO3- [cytosol] + S-glutathionyl-2-4-dinitrobenzene [cytosol] ⇌ acetylcholine [cytosol] + HCO3- [extracellular] + S-glutathionyl-2-4-dinitrobenzene [extracellular] | several | - | SLCO1B3 | 14579113
MAR01906: transport of acetylcholine (cytosol to extracellular) | acetylcholine [extracellular] + HCO3- [cytosol] + S-glutathionyl-ethacrynic acid [cytosol] ⇌ acetylcholine [cytosol] + HCO3- [extracellular] + S-glutathionyl-ethacrynic acid [extracellular] | several | - | SLCO1A2 or SLCO1B3 | 14579113
MAR06216: transport of acetylcholine and GSH (cytosol to extracellular) | acetylcholine [extracellular] + GSH [cytosol] + HCO3- [cytosol] ⇌ acetylcholine [cytosol] + GSH [extracellular] + HCO3- [extracellular] | several | - | SLCO1A2 and SLCO1B3 | 14579113
MAR06245: transport of acetylcholine (cytosol to extracellular) | acetylcholine [cytosol] ⇌ acetylcholine [extracellular] | several | - | SLC22A2 or SLC22A3 or SLC22A1 | 12883891
MAR07681: transport of acetylcholine (cytosol to extracellular) | 3 acetylcholine [cytosol] + 2 ATP [cytosol] + 2 H2O [cytosol] → 3 acetylcholine [extracellular] + 2 ADP [cytosol] + 2 H+ [cytosol] + 2 Pi [cytosol] | several | - | SLC18A3 | -
MAR08363: transport of acetylcholine (cytosol to nucleus) | acetylcholine [cytosol] ⇌ acetylcholine [nucleus] | several | - | - | -
MAR02402: Resistance-Nodulation-Cell Division (Rnd) Tcdb:2.A.60.1.2 | 20-HETE [extracellular] + GSH [cytosol] + HCO3- [cytosol] ⇌ 20-HETE [cytosol] + GSH [extracellular] + HCO3- [extracellular] | several | - | SLCO2A1 | 11076394, 11076396, 14579113
MAR02396: Resistance-Nodulation-Cell Division (Rnd) Tcdb:2.A.60.1.5 | 20-HETE [extracellular] + glutathionyl-leukotriene C4 [cytosol] + HCO3- [cytosol] ⇌ 20-HETE [cytosol] + glutathionyl-leukotriene C4 [extracellular] + HCO3- [extracellular] | several | - | SLCO1B1 | 11076396, 14579113
MAR02398: Resistance-Nodulation-Cell Division (Rnd) Tcdb:2.A.60.1.5 | 20-HETE [extracellular] + HCO3- [cytosol] + S-glutathionyl-2-4-dinitrobenzene [cytosol] ⇌ 20-HETE [cytosol] + HCO3- [extracellular] + S-glutathionyl-2-4-dinitrobenzene [extracellular] | several | - | SLCO1B1 | 11076396, 14579113
MAR02400: Resistance-Nodulation-Cell Division (Rnd) Tcdb:2.A.60.1.5 | 20-HETE [extracellular] + HCO3- [cytosol] + S-glutathionyl-ethacrynic acid [cytosol] ⇌ 20-HETE [cytosol] + HCO3- [extracellular] + S-glutathionyl-ethacrynic acid [extracellular] | several | - | SLCO1B1 | 11076396, 14579113
MAR02404: Organic Anion Transporter 5 Utilized Transport | 20-HETE [extracellular] ⇌ 20-HETE [cytosol] | several | - | SLC22A10 | 11023036, 12739169, 12856180, 12883891, 1554704, 18021224, 4553030, 793184, 8725559, 8781017
MAR10409: Transport of W-Hydroxyl Arachidonic Acid, Active Transport | 20-HETE [cytosol] + ATP [cytosol] + H2O [cytosol] → 20-HETE [extracellular] + ADP [cytosol] + H+ [cytosol] + Pi [cytosol] | several | - | - | 24653705, 9831619, 5555776, 23104810
MAR01899: transport of noradrenaline (cytosol to extracellular) | HCO3- [cytosol] + noradrenaline [extracellular] + S-glutathionyl-2-4-dinitrobenzene [cytosol] ⇌ HCO3- [extracellular] + noradrenaline [cytosol] + S-glutathionyl-2-4-dinitrobenzene [extracellular] | several | - | SLCO1A2 or SLCO1B3 | 14579113
MAR01900: transport of noradrenaline (cytosol to extracellular) | HCO3- [cytosol] + noradrenaline [extracellular] + S-glutathionyl-ethacrynic acid [cytosol] ⇌ HCO3- [extracellular] + noradrenaline [cytosol] + S-glutathionyl-ethacrynic acid [extracellular] | several | - | SLCO1A2 or SLCO1B3 | 14579113
MAR01902: transport of serotonin (cytosol to extracellular) | HCO3- [cytosol] + serotonin [extracellular] + S-glutathionyl-2-4-dinitrobenzene [cytosol] ⇌ HCO3- [extracellular] + serotonin [cytosol] + S-glutathionyl-2-4-dinitrobenzene [extracellular] | several | - | SLCO1A2 or SLCO1B3 | 14579113
MAR01903: transport of serotonin (cytosol to extracellular) | HCO3- [cytosol] + serotonin [extracellular] + S-glutathionyl-ethacrynic acid [cytosol] ⇌ HCO3- [extracellular] + serotonin [cytosol] + S-glutathionyl-ethacrynic acid [extracellular] | several | - | SLCO1A2 or SLCO1B3 | 14579113
MAR01907: transport of dopamine and glutathionyl-leukotriene C4 (cytosol to extracellular) | dopamine [extracellular] + glutathionyl-leukotriene C4 [cytosol] + HCO3- [cytosol] ⇌ dopamine [cytosol] + glutathionyl-leukotriene C4 [extracellular] + HCO3- [extracellular] | several | - | SLCO1A2 or SLCO1B3 | 14579113
MAR01908: transport of dopamine (cytosol to extracellular) | dopamine [extracellular] + HCO3- [cytosol] + S-glutathionyl-2-4-dinitrobenzene [cytosol] ⇌ dopamine [cytosol] + HCO3- [extracellular] + S-glutathionyl-2-4-dinitrobenzene [extracellular] | several | - | SLCO1A2 or SLCO1B3 | 14579113
MAR01909: transport of dopamine (cytosol to extracellular) | dopamine [extracellular] + HCO3- [cytosol] + S-glutathionyl-ethacrynic acid [cytosol] ⇌ dopamine [cytosol] + HCO3- [extracellular] + S-glutathionyl-ethacrynic acid [extracellular] | several | - | SLCO1A2 or SLCO1B3 | 14579113
MAR06217: transport of dopamine and GSH (cytosol to extracellular) | dopamine [extracellular] + GSH [cytosol] + HCO3- [cytosol] ⇌ dopamine [cytosol] + GSH [extracellular] + HCO3- [extracellular] | several | - | SLCO1A2 and SLCO1B3 | 14579113
MAR06732: transport of dopamine (cytosol to extracellular) | dopamine [cytosol] ⇌ dopamine [extracellular] | several | - | SLC22A2 or SLC22A3 or SLC29A4 or SLC22A1 | 12883891
MAR06733: transport of dopamine (cytosol to extracellular) | dopamine [extracellular] + 2 Na+ [extracellular] → dopamine [cytosol] + 2 Na+ [cytosol] | several | - | SLC6A2 or SLC6A3 | -
MAR07636: transport of dopamine (cytosol to extracellular) | 2 ATP [cytosol] + 3 dopamine [cytosol] + 2 H2O [cytosol] → 2 ADP [cytosol] + 3 dopamine [extracellular] + 2 H+ [cytosol] + 2 Pi [cytosol] | several | - | SLC18A1 or SLC18A2 | -
MAR09614: transport of dopamine (cytosol to extracellular) | dopamine [extracellular] + Na+ [extracellular] → dopamine [cytosol] + Na+ [cytosol] | several | - | SLC6A3 | -
MAR07760: transport of dopamine (cytosol to mitochondria) | dopamine [cytosol] + H+ [inner mitochondria] → dopamine [mitochondria] + H+ [mitochondria] | several | - | SLC29A4 | -
MAR07761: transport of dopamine (cytosol to Golgi apparatus) | dopamine [cytosol] ⇌ dopamine [Golgi apparatus] | several | - | SLC29A4 | -
MAR09878: Dopa Transport by Ent4 | dopamine [extracellular] + H+ [extracellular] ⇌ dopamine [cytosol] + H+ [cytosol] | several | - | SLC29A4 | -
MAR04436: transport of GSH and histamine (cytosol to extracellular) | GSH [cytosol] + HCO3- [cytosol] + histamine [extracellular] ⇌ GSH [extracellular] + HCO3- [extracellular] + histamine [cytosol] | several | - | SLCO1A2 and SLCO1B3 | 14579113
MAR06060: transport of GSH and lithocholate (cytosol to extracellular) | GSH [cytosol] + HCO3- [cytosol] + lithocholate [extracellular] ⇌ GSH [extracellular] + HCO3- [extracellular] + lithocholate [cytosol] | several | - | SLCO1A2 and SLCO1B3 | 11076394, 11076396, 14579113
MAR06061: transport of GSH and taurolithocholate (cytosol to extracellular) | GSH [cytosol] + HCO3- [cytosol] + taurolithocholate [extracellular] ⇌ GSH [extracellular] + HCO3- [extracellular] + taurolithocholate [cytosol] | several | - | SLCO1A2 and SLCO1B3 | 11076394, 11076396, 14579113
MAR06062: transport of glycolithocholate and GSH (cytosol to extracellular) | glycolithocholate [extracellular] + GSH [cytosol] + HCO3- [cytosol] ⇌ glycolithocholate [cytosol] + GSH [extracellular] + HCO3- [extracellular] | several | - | SLCO1A2 and SLCO1B3 | 11076394, 11076396, 14579113
MAR06074: transport of glutathionyl-leukotriene C4 (cytosol to extracellular) | glutathionyl-leukotriene C4 [cytosol] + glycolithocholate [extracellular] + HCO3- [cytosol] ⇌ glutathionyl-leukotriene C4 [extracellular] + glycolithocholate [cytosol] + HCO3- [extracellular] | several | - | SLCO1A2 and SLCO1B3 | 11076394, 11076396, 14579113
MAR04433: transport of glutathionyl-leukotriene C4 (cytosol to extracellular) | glutathionyl-leukotriene C4 [cytosol] + HCO3- [cytosol] + histamine [extracellular] ⇌ glutathionyl-leukotriene C4 [extracellular] + HCO3- [extracellular] + histamine [cytosol] | several | - | SLCO1A2 and SLCO1B3 | 14579113
MAR06068: transport of glutathionyl-leukotriene C4 (cytosol to extracellular) | glutathionyl-leukotriene C4 [cytosol] + HCO3- [cytosol] + lithocholate [extracellular] ⇌ glutathionyl-leukotriene C4 [extracellular] + HCO3- [extracellular] + lithocholate [cytosol] | several | - | SLCO1A2 and SLCO1B3 | 11076394, 11076396, 14579113
MAR06071: transport of glutathionyl-leukotriene C4 (cytosol to extracellular) | glutathionyl-leukotriene C4 [cytosol] + HCO3- [cytosol] + taurolithocholate [extracellular] ⇌ glutathionyl-leukotriene C4 [extracellular] + HCO3- [extracellular] + taurolithocholate [cytosol] | several | - | SLCO1A2 and SLCO1B3 | 11076394, 11076396, 14579113
MAR06077: transport of glutathionyl-leukotriene C4 (cytosol to extracellular) | glutathionyl-leukotriene C4 [cytosol] + HCO3- [cytosol] + ursodeoxycholate [extracellular] ⇌ glutathionyl-leukotriene C4 [extracellular] + HCO3- [extracellular] + ursodeoxycholate [cytosol] | several | - | SLCO1A2 and SLCO1B3 | 11076394, 11076396, 14579113
MAR06080: transport of glutathionyl-leukotriene C4 (cytosol to extracellular) | glutathionyl-leukotriene C4 [cytosol] + HCO3- [cytosol] + tauroursodeoxycholate [extracellular] ⇌ glutathionyl-leukotriene C4 [extracellular] + HCO3- [extracellular] + tauroursodeoxycholate [cytosol] | several | - | SLCO1A2 and SLCO1B3 | 11076394, 11076396, 14579113
MAR06083: transport of glutathionyl-leukotriene C4 (cytosol to extracellular) | glutathionyl-leukotriene C4 [cytosol] + glycoursodeoxycholate [extracellular] + HCO3- [cytosol] ⇌ glutathionyl-leukotriene C4 [extracellular] + glycoursodeoxycholate [cytosol] + HCO3- [extracellular] | several | - | SLCO1A2 and SLCO1B3 | 11076394, 11076396, 14579113
MAR06086: transport of glutathionyl-leukotriene C4 (cytosol to extracellular) | glutathionyl-leukotriene C4 [cytosol] + HCO3- [cytosol] + sulfoglycolithocholate [extracellular] ⇌ glutathionyl-leukotriene C4 [extracellular] + HCO3- [extracellular] + sulfoglycolithocholate [cytosol] | several | - | SLCO1A2 and SLCO1B3 | 11076394, 11076396, 14579113
MAR06089: transport of glutathionyl-leukotriene C4 (cytosol to extracellular) | glutathionyl-leukotriene C4 [cytosol] + HCO3- [cytosol] + sulfotaurolithocholate [extracellular] ⇌ glutathionyl-leukotriene C4 [extracellular] + HCO3- [extracellular] + sulfotaurolithocholate [cytosol] | several | - | SLCO1A2 and SLCO1B3 | 11076394, 11076396, 14579113
MAR06092: transport of glutathionyl-leukotriene C4 (cytosol to extracellular) | glutathionyl-leukotriene C4 [cytosol] + HCO3- [cytosol] + sulfochenodeoxycholate [extracellular] ⇌ glutathionyl-leukotriene C4 [extracellular] + HCO3- [extracellular] + sulfochenodeoxycholate [cytosol] | several | - | SLCO1A2 and SLCO1B3 | 11076394, 11076396, 14579113
MAR06108: transport of bilirubin (cytosol to extracellular) | bilirubin [extracellular] + glutathionyl-leukotriene C4 [cytosol] + HCO3- [cytosol] ⇌ bilirubin [cytosol] + glutathionyl-leukotriene C4 [extracellular] + HCO3- [extracellular] | several | - | SLCO1A2 and SLCO1B3 | 14579113, 11076396
MAR04765: transport of bilirubin (cytosol to endoplasmic reticulum) | bilirubin [cytosol] ⇌ bilirubin [endoplasmic reticulum] | several | - | - | 12883891, 12856180, 11023036, 1554704, 18021224, 4553030, 793184, 8725559, 8781017, 12739169
MAR05004: transport of bilirubin (cytosol to endoplasmic reticulum) | bilirubin [cytosol] + Na+ [cytosol] ⇌ bilirubin [endoplasmic reticulum] + Na+ [endoplasmic reticulum] | several | - | CP | 11023036, 1554704, 18021224, 4553030, 8725559
MAR06095: transport of bilirubin and GSH (cytosol to extracellular) | bilirubin [extracellular] + GSH [cytosol] + HCO3- [cytosol] ⇌ bilirubin [cytosol] + GSH [extracellular] + HCO3- [extracellular] | several | - | SLCO1A2 and SLCO1B3 | 11076394, 11076396, 14579113
MAR06109: transport of bilirubin (cytosol to extracellular) | bilirubin [extracellular] + HCO3- [cytosol] + S-glutathionyl-2-4-dinitrobenzene [cytosol] ⇌ bilirubin [cytosol] + HCO3- [extracellular] + S-glutathionyl-2-4-dinitrobenzene [extracellular] | several | - | SLCO1A2 and SLCO1B3 | 14579113, 11076396
MAR06110: transport of bilirubin (cytosol to extracellular) | bilirubin [extracellular] + HCO3- [cytosol] + S-glutathionyl-ethacrynic acid [cytosol] ⇌ bilirubin [cytosol] + HCO3- [extracellular] + S-glutathionyl-ethacrynic acid [extracellular] | several | - | SLCO1A2 and SLCO1B3 | 14579113, 11076396
MAR04434: transport of histamine (cytosol to extracellular) | HCO3- [cytosol] + histamine [extracellular] + S-glutathionyl-2-4-dinitrobenzene [cytosol] ⇌ HCO3- [extracellular] + histamine [cytosol] + S-glutathionyl-2-4-dinitrobenzene [extracellular] | several | - | SLCO1A2 and SLCO1B3 | 14579113
MAR04435: transport of histamine (cytosol to extracellular) | HCO3- [cytosol] + histamine [extracellular] + S-glutathionyl-ethacrynic acid [cytosol] ⇌ HCO3- [extracellular] + histamine [cytosol] + S-glutathionyl-ethacrynic acid [extracellular] | several | - | SLCO1A2 and SLCO1B3 | 14579113
MAR06063: transport of GSH and ursodeoxycholate (cytosol to extracellular) | GSH [cytosol] + HCO3- [cytosol] + ursodeoxycholate [extracellular] ⇌ GSH [extracellular] + HCO3- [extracellular] + ursodeoxycholate [cytosol] | several | - | SLCO1A2 and SLCO1B3 | 11076394, 11076396, 14579113
MAR06064: transport of GSH and tauroursodeoxycholate (cytosol to extracellular) | GSH [cytosol] + HCO3- [cytosol] + tauroursodeoxycholate [extracellular] ⇌ GSH [extracellular] + HCO3- [extracellular] + tauroursodeoxycholate [cytosol] | several | - | SLCO1A2 and SLCO1B3 | 11076394, 11076396, 14579113
MAR06065: transport of glycoursodeoxycholate and GSH (cytosol to extracellular) | glycoursodeoxycholate [extracellular] + GSH [cytosol] + HCO3- [cytosol] ⇌ glycoursodeoxycholate [cytosol] + GSH [extracellular] + HCO3- [extracellular] | several | - | SLCO1A2 and SLCO1B3 | 11076394, 11076396, 14579113
MAR06084: transport of glycoursodeoxycholate (cytosol to extracellular) | glycoursodeoxycholate [extracellular] + HCO3- [cytosol] + S-glutathionyl-2-4-dinitrobenzene [cytosol] ⇌ glycoursodeoxycholate [cytosol] + HCO3- [extracellular] + S-glutathionyl-2-4-dinitrobenzene [extracellular] | several | - | SLCO1A2 and SLCO1B3 | 11076394, 11076396, 14579113
MAR06085: transport of glycoursodeoxycholate (cytosol to extracellular) | glycoursodeoxycholate [extracellular] + HCO3- [cytosol] + S-glutathionyl-ethacrynic acid [cytosol] ⇌ glycoursodeoxycholate [cytosol] + HCO3- [extracellular] + S-glutathionyl-ethacrynic acid [extracellular] | several | - | SLCO1A2 and SLCO1B3 | 11076394, 11076396, 14579113
MAR06066: transport of GSH and sulfoglycolithocholate (cytosol to extracellular) | GSH [cytosol] + HCO3- [cytosol] + sulfoglycolithocholate [extracellular] ⇌ GSH [extracellular] + HCO3- [extracellular] + sulfoglycolithocholate [cytosol] | several | - | SLCO1A2 and SLCO1B3 | 11076394, 11076396, 14579113